A KEGG organism pathway
Organism: Methylophaga pinxianii (Prokaryotes > Bacteria > other Gammaproteobacteria > Methylophaga) (part 1 of 6)
Derived from the reference map by orthology, which does not show that the pathway is active here.

## Reaction sequence 1
(1) Acetyl-[acyl-carrier protein] + Malonyl-[acyl-carrier protein] <=> Acetoacetyl-[acp]. Acetyl-[acyl-carrier protein] + Malonyl-[acyl-carrier protein] <=> Acetoacetyl-[acp] + CO2 + Acyl-carrier protein (R04355, EC 2.3.1.179, 2.3.1.41). Catalysed by 3-oxoacyl-[acyl-carrier-protein] synthase I: fabB (LGT42_012655); 3-oxoacyl-[acyl-carrier-protein] synthase II: fabF (LGT42_008575).
(2) Acetoacetyl-[acp] <=> (3R)-3-Hydroxybutanoyl-[acyl-carrier protein]. (3R)-3-Hydroxybutanoyl-[acyl-carrier protein] + NADP+ <=> Acetoacetyl-[acp] + NADPH + H+ (R04533, EC 1.1.1.100). Catalysed by 3-oxoacyl-[acyl-carrier protein] reductase: fabG (LGT42_004610), fabG (LGT42_008565).
(3) (3R)-3-Hydroxybutanoyl-[acyl-carrier protein] <=> But-2-enoyl-[acyl-carrier protein]. (3R)-3-Hydroxybutanoyl-[acyl-carrier protein] <=> But-2-enoyl-[acyl-carrier protein] + H2O (R04428, EC 4.2.1.59). Catalysed by 3-hydroxyacyl-[acyl-carrier protein] dehydratase / trans-2-decenoyl-[acyl-carrier protein] isomerase: fabA (LGT42_012660); 3-hydroxyacyl-[acyl-carrier-protein] dehydratase: fabZ (LGT42_012715).
(4) But-2-enoyl-[acyl-carrier protein] <=> Butyryl-[acp]. Butyryl-[acp] + NAD+ <=> But-2-enoyl-[acyl-carrier protein] + NADH + H+ (R04429, EC 1.3.1.9). Catalysed by enoyl-[acyl-carrier protein] reductase I: LGT42_007375. Alternatively: Butyryl-[acp] + NADP+ <=> But-2-enoyl-[acyl-carrier protein] + NADPH + H+ (R04430, EC 1.3.1.10). Catalysed by enoyl-[acyl-carrier protein] reductase I: LGT42_007375.
(5) Butyryl-[acp] + Malonyl-[acyl-carrier protein] <=> 3-Oxohexanoyl-[acp]. Butyryl-[acp] + Malonyl-[acyl-carrier protein] <=> 3-Oxohexanoyl-[acp] + CO2 + Acyl-carrier protein (R04952, EC 2.3.1.179, 2.3.1.41). Catalysed by 3-oxoacyl-[acyl-carrier-protein] synthase I: fabB; 3-oxoacyl-[acyl-carrier-protein] synthase II: fabF.
(6) 3-Oxohexanoyl-[acp] <=> (3R)-3-Hydroxyhexanoyl-[acyl-carrier protein]. (3R)-3-Hydroxyhexanoyl-[acyl-carrier protein] + NADP+ <=> 3-Oxohexanoyl-[acp] + NADPH + H+ (R04953, EC 1.1.1.100). Catalysed by 3-oxoacyl-[acyl-carrier protein] reductase: fabG.
(7) (3R)-3-Hydroxyhexanoyl-[acyl-carrier protein] <=> trans-Hex-2-enoyl-[acp]. (3R)-3-Hydroxyhexanoyl-[acyl-carrier protein] <=> trans-Hex-2-enoyl-[acp] + H2O (R04954, EC 4.2.1.59). Catalysed by 3-hydroxyacyl-[acyl-carrier protein] dehydratase / trans-2-decenoyl-[acyl-carrier protein] isomerase: fabA; 3-hydroxyacyl-[acyl-carrier-protein] dehydratase: fabZ.
(8) trans-Hex-2-enoyl-[acp] <=> Hexanoyl-[acp]. Hexanoyl-[acp] + NAD+ <=> trans-Hex-2-enoyl-[acp] + NADH + H+ (R04955, EC 1.3.1.9). Catalysed by enoyl-[acyl-carrier protein] reductase I: LGT42_007375. Alternatively: Hexanoyl-[acp] + NADP+ <=> trans-Hex-2-enoyl-[acp] + NADPH + H+ (R04956, EC 1.3.1.10). Catalysed by enoyl-[acyl-carrier protein] reductase I: LGT42_007375.
(9) Hexanoyl-[acp] + Malonyl-[acyl-carrier protein] <=> 3-Oxooctanoyl-[acp]. Hexanoyl-[acp] + Malonyl-[acyl-carrier protein] <=> 3-Oxooctanoyl-[acp] + CO2 + Acyl-carrier protein (R04957, EC 2.3.1.179, 2.3.1.41). Catalysed by 3-oxoacyl-[acyl-carrier-protein] synthase I: fabB; 3-oxoacyl-[acyl-carrier-protein] synthase II: fabF.
(10) 3-Oxooctanoyl-[acp] <=> (3R)-3-Hydroxyoctanoyl-[acyl-carrier protein]. (3R)-3-Hydroxyoctanoyl-[acyl-carrier protein] + NADP+ <=> 3-Oxooctanoyl-[acp] + NADPH + H+ (R04536, EC 1.1.1.100). Catalysed by 3-oxoacyl-[acyl-carrier protein] reductase: fabG.
(11) (3R)-3-Hydroxyoctanoyl-[acyl-carrier protein] <=> trans-Oct-2-enoyl-[acp]. (3R)-3-Hydroxyoctanoyl-[acyl-carrier protein] <=> trans-Oct-2-enoyl-[acp] + H2O (R04537, EC 4.2.1.59). Catalysed by 3-hydroxyacyl-[acyl-carrier protein] dehydratase / trans-2-decenoyl-[acyl-carrier protein] isomerase: fabA; 3-hydroxyacyl-[acyl-carrier-protein] dehydratase: fabZ.
(12) trans-Oct-2-enoyl-[acp] <=> Octanoyl-[acp]. Octanoyl-[acp] + NAD+ <=> trans-Oct-2-enoyl-[acp] + NADH + H+ (R04958, EC 1.3.1.9). Catalysed by enoyl-[acyl-carrier protein] reductase I: LGT42_007375. Alternatively: Octanoyl-[acp] + NADP+ <=> trans-Oct-2-enoyl-[acp] + NADPH + H+ (R04959, EC 1.3.1.10). Catalysed by enoyl-[acyl-carrier protein] reductase I: LGT42_007375.
(13) Octanoyl-[acp] + Malonyl-[acyl-carrier protein] <=> 3-Oxodecanoyl-[acp]. Octanoyl-[acp] + Malonyl-[acyl-carrier protein] <=> 3-Oxodecanoyl-[acp] + CO2 + Acyl-carrier protein (R04960, EC 2.3.1.179, 2.3.1.41). Catalysed by 3-oxoacyl-[acyl-carrier-protein] synthase I: fabB; 3-oxoacyl-[acyl-carrier-protein] synthase II: fabF.
(14) 3-Oxodecanoyl-[acp] <=> (3R)-3-Hydroxydecanoyl-[acyl-carrier protein]. (3R)-3-Hydroxydecanoyl-[acyl-carrier protein] + NADP+ <=> 3-Oxodecanoyl-[acp] + NADPH (R04534, EC 1.1.1.100). Catalysed by 3-oxoacyl-[acyl-carrier protein] reductase: fabG.
(15) (3R)-3-Hydroxydecanoyl-[acyl-carrier protein] <=> trans-Dec-2-enoyl-[acp]. (3R)-3-Hydroxydecanoyl-[acyl-carrier protein] <=> trans-Dec-2-enoyl-[acp] + H2O (R04535, EC 4.2.1.59). Catalysed by 3-hydroxyacyl-[acyl-carrier protein] dehydratase / trans-2-decenoyl-[acyl-carrier protein] isomerase: fabA; 3-hydroxyacyl-[acyl-carrier-protein] dehydratase: fabZ.
(16) trans-Dec-2-enoyl-[acp] <=> Decanoyl-[acp]. Decanoyl-[acp] + NAD+ <=> trans-Dec-2-enoyl-[acp] + NADH + H+ (R04961, EC 1.3.1.9). Catalysed by enoyl-[acyl-carrier protein] reductase I: LGT42_007375. Alternatively: Decanoyl-[acp] + NADP+ <=> trans-Dec-2-enoyl-[acp] + NADPH + H+ (R04962, EC 1.3.1.10). Catalysed by enoyl-[acyl-carrier protein] reductase I: LGT42_007375.
(17) Decanoyl-[acp] + Malonyl-[acyl-carrier protein] <=> 3-Oxododecanoyl-[acp]. Decanoyl-[acp] + Malonyl-[acyl-carrier protein] <=> 3-Oxododecanoyl-[acp] + CO2 + Acyl-carrier protein (R04963, EC 2.3.1.179, 2.3.1.41). Catalysed by 3-oxoacyl-[acyl-carrier-protein] synthase I: fabB; 3-oxoacyl-[acyl-carrier-protein] synthase II: fabF.
(18) 3-Oxododecanoyl-[acp] <=> (3R)-3-Hydroxydodecanoyl-[acyl-carrier protein]. (3R)-3-Hydroxydodecanoyl-[acyl-carrier protein] + NADP+ <=> 3-Oxododecanoyl-[acp] + NADPH + H+ (R04964, EC 1.1.1.100). Catalysed by 3-oxoacyl-[acyl-carrier protein] reductase: fabG.
(19) (3R)-3-Hydroxydodecanoyl-[acyl-carrier protein] <=> trans-Dodec-2-enoyl-[acp]. (3R)-3-Hydroxydodecanoyl-[acyl-carrier protein] <=> trans-Dodec-2-enoyl-[acp] + H2O (R04965, EC 4.2.1.59). Catalysed by 3-hydroxyacyl-[acyl-carrier protein] dehydratase / trans-2-decenoyl-[acyl-carrier protein] isomerase: fabA; 3-hydroxyacyl-[acyl-carrier-protein] dehydratase: fabZ.
(20) trans-Dodec-2-enoyl-[acp] <=> Dodecanoyl-[acyl-carrier protein]. Dodecanoyl-[acyl-carrier protein] + NAD+ <=> trans-Dodec-2-enoyl-[acp] + NADH + H+ (R04724, EC 1.3.1.9). Catalysed by enoyl-[acyl-carrier protein] reductase I: LGT42_007375. Alternatively: Dodecanoyl-[acyl-carrier protein] + NADP+ <=> trans-Dodec-2-enoyl-[acp] + NADPH + H+ (R04725, EC 1.3.1.10). Catalysed by enoyl-[acyl-carrier protein] reductase I: LGT42_007375.
(21) Dodecanoyl-[acyl-carrier protein] + Malonyl-[acyl-carrier protein] <=> 3-Oxotetradecanoyl-[acp]. Dodecanoyl-[acyl-carrier protein] + Malonyl-[acyl-carrier protein] <=> 3-Oxotetradecanoyl-[acp] + CO2 + Acyl-carrier protein (R04726, EC 2.3.1.179, 2.3.1.41). Catalysed by 3-oxoacyl-[acyl-carrier-protein] synthase I: fabB; 3-oxoacyl-[acyl-carrier-protein] synthase II: fabF.
(22) 3-Oxotetradecanoyl-[acp] <=> (3R)-3-Hydroxytetradecanoyl-[acyl-carrier protein]. (3R)-3-Hydroxytetradecanoyl-[acyl-carrier protein] + NADP+ <=> 3-Oxotetradecanoyl-[acp] + NADPH + H+ (R04566, EC 1.1.1.100). Catalysed by 3-oxoacyl-[acyl-carrier protein] reductase: fabG.
(23) (3R)-3-Hydroxytetradecanoyl-[acyl-carrier protein] <=> trans-Tetradec-2-enoyl-[acp]. (3R)-3-Hydroxytetradecanoyl-[acyl-carrier protein] <=> trans-Tetradec-2-enoyl-[acp] + H2O (R04568, EC 4.2.1.59). Catalysed by 3-hydroxyacyl-[acyl-carrier protein] dehydratase / trans-2-decenoyl-[acyl-carrier protein] isomerase: fabA; 3-hydroxyacyl-[acyl-carrier-protein] dehydratase: fabZ.
(24) trans-Tetradec-2-enoyl-[acp] <=> Tetradecanoyl-[acp]. Tetradecanoyl-[acp] + NAD+ <=> trans-Tetradec-2-enoyl-[acp] + NADH + H+ (R04966, EC 1.3.1.9). Catalysed by enoyl-[acyl-carrier protein] reductase I: LGT42_007375. Alternatively: Tetradecanoyl-[acp] + NADP+ <=> trans-Tetradec-2-enoyl-[acp] + NADPH + H+ (R04967, EC 1.3.1.10). Catalysed by enoyl-[acyl-carrier protein] reductase I: LGT42_007375.
(25) Tetradecanoyl-[acp] + Malonyl-[acyl-carrier protein] <=> 3-Oxohexadecanoyl-[acp]. Tetradecanoyl-[acp] + Malonyl-[acyl-carrier protein] <=> 3-Oxohexadecanoyl-[acp] + CO2 + Acyl-carrier protein (R04968, EC 2.3.1.179, 2.3.1.41). Catalysed by 3-oxoacyl-[acyl-carrier-protein] synthase I: fabB; 3-oxoacyl-[acyl-carrier-protein] synthase II: fabF.
(26) 3-Oxohexadecanoyl-[acp] <=> (3R)-3-Hydroxypalmitoyl-[acyl-carrier protein]. (3R)-3-Hydroxypalmitoyl-[acyl-carrier protein] + NADP+ <=> 3-Oxohexadecanoyl-[acp] + NADPH + H+ (R04543, EC 1.1.1.100). Catalysed by 3-oxoacyl-[acyl-carrier protein] reductase: fabG.
(27) (3R)-3-Hydroxypalmitoyl-[acyl-carrier protein] <=> trans-Hexadec-2-enoyl-[acp]. (3R)-3-Hydroxypalmitoyl-[acyl-carrier protein] <=> trans-Hexadec-2-enoyl-[acp] + H2O (R04544, EC 4.2.1.59). Catalysed by 3-hydroxyacyl-[acyl-carrier protein] dehydratase / trans-2-decenoyl-[acyl-carrier protein] isomerase: fabA; 3-hydroxyacyl-[acyl-carrier-protein] dehydratase: fabZ.
(28) trans-Hexadec-2-enoyl-[acp] <=> Hexadecanoyl-[acp]. Hexadecanoyl-[acp] + NAD+ <=> trans-Hexadec-2-enoyl-[acp] + NADH + H+ (R04969, EC 1.3.1.9). Catalysed by enoyl-[acyl-carrier protein] reductase I: LGT42_007375. Alternatively: Hexadecanoyl-[acp] + NADP+ <=> trans-Hexadec-2-enoyl-[acp] + NADPH + H+ (R04970, EC 1.3.1.10). Catalysed by enoyl-[acyl-carrier protein] reductase I: LGT42_007375.

## Reaction sequence 2
(1) beta-D-Glucose 6-phosphate <=> D-Glucono-1,5-lactone 6-phosphate. beta-D-Glucose 6-phosphate + NADP+ <=> D-Glucono-1,5-lactone 6-phosphate + NADPH + H+ (R02736, EC 1.1.1.363, 1.1.1.49). Catalysed by glucose-6-phosphate 1-dehydrogenase: zwf (LGT42_005355). Alternatively: beta-D-Glucose 6-phosphate + NAD+ <=> D-Glucono-1,5-lactone 6-phosphate + NADH + H+ (R10907, EC 1.1.1.363). Catalysed by glucose-6-phosphate 1-dehydrogenase: zwf.
(2) D-Glucono-1,5-lactone 6-phosphate <=> 6-Phospho-D-gluconate. D-Glucono-1,5-lactone 6-phosphate + H2O <=> 6-Phospho-D-gluconate (R02035, EC 3.1.1.31). Catalysed by 6-phosphogluconolactonase: pgl (LGT42_005195).
(3) 6-Phospho-D-gluconate <=> D-Ribulose 5-phosphate. 6-Phospho-D-gluconate + NADP+ <=> D-Ribulose 5-phosphate + CO2 + NADPH + H+ (R01528, EC 1.1.1.44). Catalysed by 6-phosphogluconate dehydrogenase: gnd (LGT42_003930), gnd (LGT42_009435). Alternatively: 6-Phospho-D-gluconate + NAD+ <=> D-Ribulose 5-phosphate + CO2 + NADH + H+ (R10221, EC 1.1.1.343). Catalysed by 6-phosphogluconate dehydrogenase: gnd.
(4) D-Ribulose 5-phosphate <=> D-Xylulose 5-phosphate (R01529, EC 5.1.3.1). Catalysed by ribulose-phosphate 3-epimerase: rpe (LGT42_009845).
(5) From the product of step 3: D-Ribulose 5-phosphate <=> D-Ribose 5-phosphate. D-Ribose 5-phosphate <=> D-Ribulose 5-phosphate (R01056, EC 5.3.1.6). Catalysed by ribose 5-phosphate isomerase A: rpiA (LGT42_005180), rpiA (LGT42_006505).
(6) D-Ribose 5-phosphate + D-Xylulose 5-phosphate <=> Sedoheptulose 7-phosphate + D-Glyceraldehyde 3-phosphate. Sedoheptulose 7-phosphate + D-Glyceraldehyde 3-phosphate <=> D-Ribose 5-phosphate + D-Xylulose 5-phosphate (R01641, EC 2.2.1.1). Catalysed by transketolase: tkt (LGT42_000320).
(7) Sedoheptulose 7-phosphate + D-Glyceraldehyde 3-phosphate <=> D-Erythrose 4-phosphate + D-Fructose 6-phosphate (R08575, EC 2.2.1.2). Catalysed by transaldolase: LGT42_003285.
(8) D-Erythrose 4-phosphate + D-Xylulose 5-phosphate <=> D-Fructose 6-phosphate + D-Glyceraldehyde 3-phosphate. D-Fructose 6-phosphate + D-Glyceraldehyde 3-phosphate <=> D-Erythrose 4-phosphate + D-Xylulose 5-phosphate (R01067, EC 2.2.1.1). Catalysed by transketolase: tkt.
(9) D-Fructose 6-phosphate <=> alpha-D-Glucose 6-phosphate. alpha-D-Glucose 6-phosphate <=> D-Fructose 6-phosphate (R13199, EC 5.3.1.9). Catalysed by glucose-6-phosphate isomerase: pgi (LGT42_006870).
(10) alpha-D-Glucose 6-phosphate <=> beta-D-Glucose 6-phosphate (R02739, EC 5.1.3.15, 5.3.1.9). Catalysed by glucose-6-phosphate 1-epimerase: LGT42_008325; glucose-6-phosphate isomerase: pgi.

## Reaction sequence 3
(1) Pyruvate <=> (S)-2-Acetolactate. (S)-2-Acetolactate + CO2 <=> 2 Pyruvate (R00226, EC 2.2.1.6). Catalysed by acetolactate synthase I/II/III large subunit: LGT42_000920, LGT42_005735, LGT42_008405; acetolactate synthase I/III small subunit: ilvN (LGT42_008410).
(2) (S)-2-Acetolactate <=> 3-Hydroxy-3-methyl-2-oxobutanoic acid (R05071, EC 1.1.1.86). Catalysed by ketol-acid reductoisomerase: ilvC (LGT42_008415).
(3) 3-Hydroxy-3-methyl-2-oxobutanoic acid => (R)-2,3-Dihydroxy-3-methylbutanoate. (R)-2,3-Dihydroxy-3-methylbutanoate + NADP+ <=> 3-Hydroxy-3-methyl-2-oxobutanoic acid + NADPH + H+ (R04440, EC 1.1.1.86). Catalysed by ketol-acid reductoisomerase: ilvC.
  Alternative to steps 2-3: (S)-2-Acetolactate => (R)-2,3-Dihydroxy-3-methylbutanoate. (R)-2,3-Dihydroxy-3-methylbutanoate + NADP+ <=> (S)-2-Acetolactate + NADPH + H+ (R04439, EC 1.1.1.86). Catalysed by ketol-acid reductoisomerase: ilvC.
(4) (R)-2,3-Dihydroxy-3-methylbutanoate <=> 3-Methyl-2-oxobutanoic acid. (R)-2,3-Dihydroxy-3-methylbutanoate <=> 3-Methyl-2-oxobutanoic acid + H2O (R04441, EC 4.2.1.9). Catalysed by dihydroxy-acid dehydratase: ilvD (LGT42_002930).
(5) 3-Methyl-2-oxobutanoic acid <=> L-Valine. L-Valine + 2-Oxoglutarate <=> 3-Methyl-2-oxobutanoic acid + L-Glutamate (R01214, EC 2.6.1.42). Catalysed by branched-chain amino acid aminotransferase: LGT42_003005.
(6) New starting compound: 2-Oxobutanoate <=> (S)-2-Aceto-2-hydroxybutanoate. Pyruvate + 2-Oxobutanoate <=> (S)-2-Aceto-2-hydroxybutanoate + CO2 (R08648, EC 2.2.1.6). Catalysed by acetolactate synthase I/II/III large subunit: LGT42_000920, LGT42_005735, LGT42_008405; acetolactate synthase I/III small subunit: ilvN.
(7) (S)-2-Aceto-2-hydroxybutanoate <=> (R)-3-Hydroxy-3-methyl-2-oxopentanoate (R05069, EC 1.1.1.86). Catalysed by ketol-acid reductoisomerase: ilvC.
(8) (R)-3-Hydroxy-3-methyl-2-oxopentanoate => (R)-2,3-Dihydroxy-3-methylpentanoate. (R)-2,3-Dihydroxy-3-methylpentanoate + NADP+ <=> (R)-3-Hydroxy-3-methyl-2-oxopentanoate + NADPH + H+ (R05068, EC 1.1.1.86). Catalysed by ketol-acid reductoisomerase: ilvC.
(9) (R)-2,3-Dihydroxy-3-methylpentanoate <=> (S)-3-Methyl-2-oxopentanoic acid. (R)-2,3-Dihydroxy-3-methylpentanoate <=> (S)-3-Methyl-2-oxopentanoic acid + H2O (R05070, EC 4.2.1.9). Catalysed by dihydroxy-acid dehydratase: ilvD.
(10) (S)-3-Methyl-2-oxopentanoic acid <=> L-Isoleucine. L-Isoleucine + 2-Oxoglutarate <=> (S)-3-Methyl-2-oxopentanoic acid + L-Glutamate (R02199, EC 2.6.1.42). Catalysed by branched-chain amino acid aminotransferase: LGT42_003005.

## Reaction sequence 4
(1) 5-Phospho-alpha-D-ribose 1-diphosphate + L-Glutamine <=> 5-Phosphoribosylamine. 5-Phosphoribosylamine + Diphosphate + L-Glutamate <=> L-Glutamine + 5-Phospho-alpha-D-ribose 1-diphosphate + H2O (R01072, EC 2.4.2.14). Catalysed by amidophosphoribosyltransferase: purF (LGT42_008535).
(2) 5-Phosphoribosylamine <=> 5'-Phosphoribosylglycinamide. ATP + 5-Phosphoribosylamine + Glycine <=> ADP + Orthophosphate + 5'-Phosphoribosylglycinamide (R04144, EC 6.3.4.13). Catalysed by phosphoribosylamine---glycine ligase: purD (LGT42_000600).
(3) 5'-Phosphoribosylglycinamide <=> 5'-Phosphoribosyl-N-formylglycinamide. 10-Formyltetrahydrofolate + 5'-Phosphoribosylglycinamide <=> Tetrahydrofolate + 5'-Phosphoribosyl-N-formylglycinamide (R04325, EC 2.1.2.2). Catalysed by phosphoribosylglycinamide formyltransferase 1: purN (LGT42_008340).
(4) 5'-Phosphoribosyl-N-formylglycinamide <=> 2-(Formamido)-N1-(5'-phosphoribosyl)acetamidine. ATP + 5'-Phosphoribosyl-N-formylglycinamide + L-Glutamine + H2O <=> ADP + Orthophosphate + 2-(Formamido)-N1-(5'-phosphoribosyl)acetamidine + L-Glutamate (R04463, EC 6.3.5.3). Catalysed by phosphoribosylformylglycinamidine synthase: purL (LGT42_007795).
(5) 2-(Formamido)-N1-(5'-phosphoribosyl)acetamidine <=> Aminoimidazole ribotide. ATP + 2-(Formamido)-N1-(5'-phosphoribosyl)acetamidine <=> ADP + Orthophosphate + Aminoimidazole ribotide (R04208, EC 6.3.3.1). Catalysed by phosphoribosylformylglycinamidine cyclo-ligase: purM (LGT42_008345).
(6) Aminoimidazole ribotide <=> 5-Carboxyamino-1-(5-phospho-D-ribosyl)imidazole. ATP + Aminoimidazole ribotide + HCO3- <=> ADP + Orthophosphate + 5-Carboxyamino-1-(5-phospho-D-ribosyl)imidazole (R07404, EC 6.3.4.18). Catalysed by 5-(carboxyamino)imidazole ribonucleotide synthase: LGT42_001685.
(7) 5-Carboxyamino-1-(5-phospho-D-ribosyl)imidazole <=> 1-(5-Phospho-D-ribosyl)-5-amino-4-imidazolecarboxylate (R07405, EC 5.4.99.18). Catalysed by 5-(carboxyamino)imidazole ribonucleotide mutase: purE (LGT42_001690).
(8) 1-(5-Phospho-D-ribosyl)-5-amino-4-imidazolecarboxylate <=> 1-(5'-Phosphoribosyl)-5-amino-4-(N-succinocarboxamide)-imidazole. ATP + 1-(5-Phospho-D-ribosyl)-5-amino-4-imidazolecarboxylate + L-Aspartate <=> ADP + Orthophosphate + 1-(5'-Phosphoribosyl)-5-amino-4-(N-succinocarboxamide)-imidazole (R04591, EC 6.3.2.6). Catalysed by phosphoribosylaminoimidazole-succinocarboxamide synthase: LGT42_007675.
(9) 1-(5'-Phosphoribosyl)-5-amino-4-(N-succinocarboxamide)-imidazole <=> 1-(5'-Phosphoribosyl)-5-amino-4-imidazolecarboxamide. 1-(5'-Phosphoribosyl)-5-amino-4-(N-succinocarboxamide)-imidazole <=> Fumarate + 1-(5'-Phosphoribosyl)-5-amino-4-imidazolecarboxamide (R04559, EC 4.3.2.2). Catalysed by adenylosuccinate lyase: purB (LGT42_008285).
(10) 1-(5'-Phosphoribosyl)-5-amino-4-imidazolecarboxamide <=> 1-(5'-Phosphoribosyl)-5-formamido-4-imidazolecarboxamide. 10-Formyltetrahydrofolate + 1-(5'-Phosphoribosyl)-5-amino-4-imidazolecarboxamide <=> Tetrahydrofolate + 1-(5'-Phosphoribosyl)-5-formamido-4-imidazolecarboxamide (R04560, EC 2.1.2.3). Catalysed by phosphoribosylaminoimidazolecarboxamide formyltransferase / IMP cyclohydrolase: purH (LGT42_002165).
(11) 1-(5'-Phosphoribosyl)-5-formamido-4-imidazolecarboxamide <=> IMP. IMP + H2O <=> 1-(5'-Phosphoribosyl)-5-formamido-4-imidazolecarboxamide (R01127, EC 3.5.4.10). Catalysed by phosphoribosylaminoimidazolecarboxamide formyltransferase / IMP cyclohydrolase: purH.

## Reaction sequence 5
(1) L-Glutamate <=> L-Glutamyl-tRNA(Glu). tRNA(Glu) + L-Glutamate + ATP <=> L-Glutamyl-tRNA(Glu) + Diphosphate + AMP (R05578, EC 6.1.1.17). Catalysed by glutamyl-tRNA synthetase: gltX (LGT42_000010).
(2) L-Glutamyl-tRNA(Glu) <=> (S)-4-Amino-5-oxopentanoate. L-Glutamyl-tRNA(Glu) + NADPH + H+ <=> (S)-4-Amino-5-oxopentanoate + tRNA(Glu) + NADP+ (R04109, EC 1.2.1.70). Catalysed by glutamyl-tRNA reductase: hemA (LGT42_000575).
(3) (S)-4-Amino-5-oxopentanoate <=> 5-Aminolevulinate. 5-Aminolevulinate <=> (S)-4-Amino-5-oxopentanoate (R02272, EC 5.4.3.8). Catalysed by glutamate-1-semialdehyde 2,1-aminomutase: hemL (LGT42_004350).
(4) 5-Aminolevulinate <=> Porphobilinogen. 2 5-Aminolevulinate <=> Porphobilinogen + 2 H2O (R00036, EC 4.2.1.24). Catalysed by porphobilinogen synthase: hemB (LGT42_005495).
(5) Porphobilinogen <=> Hydroxymethylbilane. 4 Porphobilinogen + H2O <=> Hydroxymethylbilane + 4 Ammonia (R00084, EC 2.5.1.61). Catalysed by hydroxymethylbilane synthase: hemC (LGT42_002020).
(6) Hydroxymethylbilane <=> Uroporphyrinogen III. Hydroxymethylbilane <=> Uroporphyrinogen III + H2O (R03165, EC 4.2.1.75). Catalysed by uroporphyrinogen-III synthase: LGT42_002025.
(7) Uroporphyrinogen III <=> Coproporphyrinogen III. Uroporphyrinogen III <=> Coproporphyrinogen III + 4 CO2 (R03197, EC 4.1.1.37). Catalysed by uroporphyrinogen decarboxylase: hemE (LGT42_001705).
(8) Coproporphyrinogen III <=> Protoporphyrinogen IX. Coproporphyrinogen III + Oxygen <=> Protoporphyrinogen IX + 2 CO2 + 2 H2O (R03220, EC 1.3.3.3). Catalysed by coproporphyrinogen III oxidase: hemF (LGT42_000585). Alternatively: Coproporphyrinogen III + 2 S-Adenosyl-L-methionine <=> Protoporphyrinogen IX + 2 CO2 + 2 L-Methionine + 2 5'-Deoxyadenosine (R06895, EC 1.3.98.3). Catalysed by oxygen-independent coproporphyrinogen III oxidase: hemN (LGT42_000610).
(9) Protoporphyrinogen IX <=> Protoporphyrin. Protoporphyrinogen IX + 3 Acceptor <=> Protoporphyrin + 3 Reduced acceptor (R12605, EC 1.3.99.-). Catalysed by protoporphyrinogen IX oxidase: hemJ (LGT42_013330).
(10) Protoporphyrin <=> Heme. Protoporphyrin + Fe2+ <=> Heme + 2 H+ (R00310, EC 4.98.1.1). Catalysed by protoporphyrin/coproporphyrin ferrochelatase: hemH (LGT42_004175).

## Reaction sequence 6
(1) 5-Phospho-alpha-D-ribose 1-diphosphate <=> 1-(5-Phospho-D-ribosyl)-ATP. 1-(5-Phospho-D-ribosyl)-ATP + Diphosphate <=> ATP + 5-Phospho-alpha-D-ribose 1-diphosphate (R01071, EC 2.4.2.17). Catalysed by ATP phosphoribosyltransferase: hisG (LGT42_003505); ATP phosphoribosyltransferase regulatory subunit: LGT42_007000.
(2) 1-(5-Phospho-D-ribosyl)-ATP <=> Phosphoribosyl-AMP. 1-(5-Phospho-D-ribosyl)-ATP + H2O <=> Phosphoribosyl-AMP + Diphosphate (R04035, EC 3.6.1.31). Catalysed by phosphoribosyl-ATP pyrophosphohydrolase: LGT42_001410.
(3) Phosphoribosyl-AMP <=> 5-(5-Phospho-D-ribosylaminoformimino)-1-(5-phosphoribosyl)-imidazole-4-carboxamide. Phosphoribosyl-AMP + H2O <=> 5-(5-Phospho-D-ribosylaminoformimino)-1-(5-phosphoribosyl)-imidazole-4-carboxamide (R04037, EC 3.5.4.19). Catalysed by phosphoribosyl-AMP cyclohydrolase: hisI (LGT42_001405).
(4) 5-(5-Phospho-D-ribosylaminoformimino)-1-(5-phosphoribosyl)-imidazole-4-carboxamide <=> N-(5'-Phospho-D-1'-ribulosylformimino)-5-amino-1-(5''-phospho-D-ribosyl)-4-imidazolecarboxamide (R04640, EC 5.3.1.16). Catalysed by phosphoribosylformimino-5-aminoimidazole carboxamide ribotide isomerase: hisA (LGT42_001395), LGT42_002835.
(5) N-(5'-Phospho-D-1'-ribulosylformimino)-5-amino-1-(5''-phospho-D-ribosyl)-4-imidazolecarboxamide <=> D-erythro-1-(Imidazol-4-yl)glycerol 3-phosphate. N-(5'-Phospho-D-1'-ribulosylformimino)-5-amino-1-(5''-phospho-D-ribosyl)-4-imidazolecarboxamide + L-Glutamine <=> D-erythro-1-(Imidazol-4-yl)glycerol 3-phosphate + 1-(5'-Phosphoribosyl)-5-amino-4-imidazolecarboxamide + L-Glutamate (R04558, EC 4.3.2.10). Catalysed by imidazole glycerol-phosphate synthase subunit HisF: hisF (LGT42_001400); imidazole glycerol-phosphate synthase subunit HisH: hisH (LGT42_001390).
(6) D-erythro-1-(Imidazol-4-yl)glycerol 3-phosphate <=> 3-(Imidazol-4-yl)-2-oxopropyl phosphate. D-erythro-1-(Imidazol-4-yl)glycerol 3-phosphate <=> 3-(Imidazol-4-yl)-2-oxopropyl phosphate + H2O (R03457, EC 4.2.1.19). Catalysed by imidazoleglycerol-phosphate dehydratase: hisB (LGT42_001385).
(7) 3-(Imidazol-4-yl)-2-oxopropyl phosphate <=> L-Histidinol phosphate. L-Histidinol phosphate + 2-Oxoglutarate <=> 3-(Imidazol-4-yl)-2-oxopropyl phosphate + L-Glutamate (R03243, EC 2.6.1.9). Catalysed by histidinol-phosphate aminotransferase: hisC (LGT42_003515), hisC (LGT42_011835).
(8) L-Histidinol phosphate <=> L-Histidinol. L-Histidinol phosphate + H2O <=> L-Histidinol + Orthophosphate (R03013, EC 3.1.3.15). Catalysed by histidinol-phosphatase: LGT42_002915.
(9) L-Histidinol <=> L-Histidinal. L-Histidinol + NAD+ <=> L-Histidinal + NADH + H+ (R03012, EC 1.1.1.23). Catalysed by histidinol dehydrogenase: hisD (LGT42_003510).
(10) L-Histidinal <=> L-Histidine. L-Histidinal + H2O + NAD+ <=> L-Histidine + NADH + H+ (R01163, EC 1.1.1.23). Catalysed by histidinol dehydrogenase: hisD.

## Reaction sequence 7
(1) L-Aspartate <=> 4-Phospho-L-aspartate. ATP + L-Aspartate <=> ADP + 4-Phospho-L-aspartate (R00480, EC 2.7.2.4). Catalysed by aspartate kinase: LGT42_009915, LGT42_011070.
(2) 4-Phospho-L-aspartate <=> L-Aspartate 4-semialdehyde. L-Aspartate 4-semialdehyde + Orthophosphate + NADP+ <=> 4-Phospho-L-aspartate + NADPH + H+ (R02291, EC 1.2.1.11). Catalysed by aspartate-semialdehyde dehydrogenase: LGT42_007405.
(3) L-Aspartate 4-semialdehyde <=> (2S,4S)-4-Hydroxy-2,3,4,5-tetrahydrodipicolinate. L-Aspartate 4-semialdehyde + Pyruvate <=> (2S,4S)-4-Hydroxy-2,3,4,5-tetrahydrodipicolinate + H2O (R10147, EC 4.3.3.7). Catalysed by 4-hydroxy-tetrahydrodipicolinate synthase: dapA (LGT42_007660).
(4) (2S,4S)-4-Hydroxy-2,3,4,5-tetrahydrodipicolinate <=> 2,3,4,5-Tetrahydrodipicolinate. 2,3,4,5-Tetrahydrodipicolinate + NAD+ + H2O <=> (2S,4S)-4-Hydroxy-2,3,4,5-tetrahydrodipicolinate + NADH + H+ (R04198, EC 1.17.1.8). Catalysed by 4-hydroxy-tetrahydrodipicolinate reductase: dapB (LGT42_000340). Alternatively: 2,3,4,5-Tetrahydrodipicolinate + NADP+ + H2O <=> (2S,4S)-4-Hydroxy-2,3,4,5-tetrahydrodipicolinate + NADPH + H+ (R04199, EC 1.17.1.8). Catalysed by 4-hydroxy-tetrahydrodipicolinate reductase: dapB.
(5) 2,3,4,5-Tetrahydrodipicolinate <=> N-Succinyl-2-L-amino-6-oxoheptanedioate. Succinyl-CoA + 2,3,4,5-Tetrahydrodipicolinate + H2O <=> CoA + N-Succinyl-2-L-amino-6-oxoheptanedioate (R04365, EC 2.3.1.117). Catalysed by 2,3,4,5-tetrahydropyridine-2,6-dicarboxylate N-succinyltransferase: dapD (LGT42_012600).
(6) N-Succinyl-2-L-amino-6-oxoheptanedioate <=> N-Succinyl-LL-2,6-diaminoheptanedioate. N-Succinyl-LL-2,6-diaminoheptanedioate + 2-Oxoglutarate <=> N-Succinyl-2-L-amino-6-oxoheptanedioate + L-Glutamate (R04475, EC 2.6.1.17). Catalysed by acetylornithine/N-succinyldiaminopimelate aminotransferase: LGT42_008445; N-succinyldiaminopimelate aminotransferase: dapC (LGT42_012595).
(7) N-Succinyl-LL-2,6-diaminoheptanedioate <=> LL-2,6-Diaminoheptanedioate. N-Succinyl-LL-2,6-diaminoheptanedioate + H2O <=> Succinate + LL-2,6-Diaminoheptanedioate (R02734, EC 3.5.1.18). Catalysed by succinyl-diaminopimelate desuccinylase: dapE (LGT42_012610).
(8) LL-2,6-Diaminoheptanedioate <=> meso-2,6-Diaminoheptanedioate (R02735, EC 5.1.1.7). Catalysed by diaminopimelate epimerase: dapF (LGT42_014400).
(9) meso-2,6-Diaminoheptanedioate <=> L-Lysine. meso-2,6-Diaminoheptanedioate <=> L-Lysine + CO2 (R00451, EC 4.1.1.20). Catalysed by diaminopimelate decarboxylase: lysA (LGT42_014405).

## Reaction sequence 8
(1) Cob(II)yrinate a,c diamide <=> Adenosyl cobyrinate a,c diamide. 2 ATP + 2 Cob(II)yrinate a,c diamide + [Reduced NADPH---hemoprotein reductase] <=> 2 Triphosphate + 2 Adenosyl cobyrinate a,c diamide + [Oxidized NADPH---hemoprotein reductase] (R12184, EC 2.5.1.17). Catalysed by cob(I)alamin adenosyltransferase: cobO (LGT42_007200).
(2) Adenosyl cobyrinate a,c diamide <=> Adenosyl cobyrinate hexaamide. Adenosyl cobyrinate a,c diamide + 4 L-Glutamine + 4 ATP + 4 H2O <=> Adenosyl cobyrinate hexaamide + 4 L-Glutamate + 4 Orthophosphate + 4 ADP (R05225, EC 6.3.5.10). Catalysed by adenosylcobyric acid synthase: LGT42_007220.
(3) Adenosyl cobyrinate hexaamide <=> Adenosyl cobinamide. ATP + Adenosyl cobyrinate hexaamide + (R)-1-Aminopropan-2-ol <=> ADP + Orthophosphate + Adenosyl cobinamide (R07302, EC 6.3.1.10). Catalysed by cobalamin biosynthesis protein CobC: cobD (LGT42_007225); adenosylcobinamide-phosphate synthase: cbiB (LGT42_007230).
(4) Adenosyl cobinamide <=> Adenosyl cobinamide phosphate. Adenosyl cobinamide + ATP <=> Adenosyl cobinamide phosphate + ADP (R05221, EC 2.7.1.156). Catalysed by adenosylcobinamide kinase / adenosylcobinamide-phosphate guanylyltransferase: cobU (LGT42_007215). Alternatively: Adenosyl cobinamide + GTP <=> Adenosyl cobinamide phosphate + GDP (R06558, EC 2.7.1.156). Catalysed by adenosylcobinamide kinase / adenosylcobinamide-phosphate guanylyltransferase: cobU.
  Alternative to steps 3-4: Adenosyl cobyrinate hexaamide <=> Adenosyl cobinamide phosphate. Adenosyl cobyrinate hexaamide + D-1-Aminopropan-2-ol O-phosphate + ATP <=> Adenosyl cobinamide phosphate + ADP + Orthophosphate (R06529, EC 6.3.1.10). Catalysed by cobalamin biosynthesis protein CobC: cobD; adenosylcobinamide-phosphate synthase: cbiB.
(5) Adenosyl cobinamide phosphate <=> Adenosine-GDP-cobinamide. Adenosyl cobinamide phosphate + GTP <=> Adenosine-GDP-cobinamide + Diphosphate (R05222, EC 2.7.7.62). Catalysed by adenosylcobinamide kinase / adenosylcobinamide-phosphate guanylyltransferase: cobU.
(6) New starting compound: Dimethylbenzimidazole <=> N1-(5-Phospho-alpha-D-ribosyl)-5,6-dimethylbenzimidazole. Nicotinate D-ribonucleotide + Dimethylbenzimidazole <=> Nicotinate + N1-(5-Phospho-alpha-D-ribosyl)-5,6-dimethylbenzimidazole + H+ (R04148, EC 2.4.2.21). Catalysed by nicotinate-nucleotide--dimethylbenzimidazole phosphoribosyltransferase: cobT (LGT42_007210).
(7) N1-(5-Phospho-alpha-D-ribosyl)-5,6-dimethylbenzimidazole <=> alpha-Ribazole. N1-(5-Phospho-alpha-D-ribosyl)-5,6-dimethylbenzimidazole + H2O <=> alpha-Ribazole + Orthophosphate (R04594, EC 3.1.3.73). Catalysed by alpha-ribazole phosphatase: LGT42_012235.
(8) Adenosine-GDP-cobinamide + alpha-Ribazole <=> Cobamide coenzyme. Cobamide coenzyme + GMP <=> Adenosine-GDP-cobinamide + alpha-Ribazole (R05223, EC 2.7.8.26). Catalysed by adenosylcobinamide-GDP ribazoletransferase: LGT42_007205.

## Reaction sequence 9
(1) Malonyl-[acyl-carrier protein] <=> Malonyl-[acp] methyl ester. S-Adenosyl-L-methionine + Malonyl-[acyl-carrier protein] <=> S-Adenosyl-L-homocysteine + Malonyl-[acp] methyl ester (R09543, EC 2.1.1.197). Catalysed by malonyl-CoA O-methyltransferase: bioC (LGT42_004945).
(2) Malonyl-[acp] methyl ester <=> 3-Ketoglutaryl-[acp] methyl ester. Malonyl-[acp] methyl ester + Malonyl-[acyl-carrier protein] <=> 3-Ketoglutaryl-[acp] methyl ester + CO2 + Acyl-carrier protein (R10115, EC 2.3.1.179, 2.3.1.41). Catalysed by 3-oxoacyl-[acyl-carrier-protein] synthase I: fabB; 3-oxoacyl-[acyl-carrier-protein] synthase II: fabF.
(3) 3-Ketoglutaryl-[acp] methyl ester <=> 3-Hydroxyglutaryl-[acp] methyl ester. 3-Ketoglutaryl-[acp] methyl ester + NADPH + H+ <=> 3-Hydroxyglutaryl-[acp] methyl ester + NADP+ (R10116, EC 1.1.1.100). Catalysed by 3-oxoacyl-[acyl-carrier protein] reductase: fabG.
(4) 3-Hydroxyglutaryl-[acp] methyl ester <=> Enoylglutaryl-[acp] methyl ester. 3-Hydroxyglutaryl-[acp] methyl ester <=> Enoylglutaryl-[acp] methyl ester + H2O (R10117, EC 4.2.1.59). Catalysed by 3-hydroxyacyl-[acyl-carrier-protein] dehydratase: fabZ.

The pathway described above: Metabolic pathways - Methylophaga pinxianii
KEGG pathway mpin01100
Class: Pathway map
